L_lactis_NZ9000 (DriesClose/Validation-PaRMMoSaHN): cell-surface glycoconjugate-linked phosphocholine biosynthesis
Organism: an organism or community that the file does not name
3 reactions and 1 gene.

1. ATP:choline phosphotransferase, EC 2.7.1.32
   ATP + Choline -> H+ + ADP + Phosphocholine  (cytosol)
   Genes: KDHFCO_09380

2. CTP:choline-phosphate cytidylyltransferase, EC 2.7.7.15
   CTP + Phosphocholine <-> PPi + CDPcholine  (cytosol)

3. CTP:choline-phosphate cytidylyltransferase, EC 2.7.7.15
   CTP + 2-Trimethylaminoethylphosphonate <-> PPi + CMP-2-trimethylaminoethylphosphonate  (cytosol)